One subsystem of AGORA2 Streptococcus pneumoniae GA14373, a genome-scale metabolic model of Streptococcus pneumoniae GA14373, version 2.01: 4 reactions and 6 genes.

reaction | equation | compartment | EC | gene rule | PMID
acetolactate decarboxylase | (S)-2-Acetolactate + H+ => (R)-Acetoin + CO2 | cytosol | 4.1.1.5 | CN81_RS10080 | -
acetoin dehydrogenase complex | (R)-Acetoin + CoA + NAD+ <=> Acetaldehyde + Acetyl-CoA + H+ + NADH | cytosol | 2.3.1.190 | CN81_RS09065 and CN81_RS09055 and CN81_RS09060 and CN81_RS09070 | -
R R butanediol dehydrogenase | R R 2 3 Butanediol + NAD+ <=> (R)-Acetoin + H+ + NADH | cytosol | 1.1.1.4 | CN81_RS05730 | -
(S,S)-Butane-2,3-diol:NAD+ oxidoreductase | (S,S)-2,3-Butanediol + NAD+ <=> (S)-Acetoin + H+ + NADH | cytosol | 1.1.1.76 | CN81_RS05730 | -

Subsystem: Butanoate metabolism